One subsystem of reconA (resendislab/Modeling_Heterogeneity_Cancer_Metabolism_MICOM), a genome-scale metabolic model of Homo sapiens: 21 reactions.

reaction | equation | compartment | EC | gene rule | PMID
cholesterol precursor intracellular transport | cholesta-5,7-dien-3beta-ol [endoplasmic reticulum] ⇌ cholesta-5,7-dien-3beta-ol [cytoplasm] | several | - | - | 12770731
choline intracellular transport | choline [endoplasmic reticulum] ⇌ choline [cytoplasm] | several | - | - | -
CO2 endoplasmic reticular transport via diffusion | CO2 [cytoplasm] ⇌ CO2 [endoplasmic reticulum] | several | - | - | -
COA transporter, endoplasmic reticulum | coenzyme A(4-) [cytoplasm] ⇌ coenzyme A(4-) [endoplasmic reticulum] | several | - | - | -
FADH2 transporter, endoplasmic reticulum | FADH2(2-) [cytoplasm] → FADH2(2-) [endoplasmic reticulum] | several | - | - | -
FAD transporter, endoplasmic reticulum | FAD [endoplasmic reticulum] → FAD [cytoplasm] | several | - | - | -
FOR transporter, endoplasmic reticulum | formate [cytoplasm] ⇌ formate [endoplasmic reticulum] | several | - | - | -
glucuronate endoplasmic reticular transport | D-glucuronate [cytoplasm] → D-glucuronate [endoplasmic reticulum] | several | - | - | -
L-gulonate endoplasmic reticular export | L-gulonate [endoplasmic reticulum] → L-gulonate [cytoplasm] | several | - | - | -
H2O endoplasmic reticulum transport | H2O [cytoplasm] ⇌ H2O [endoplasmic reticulum] | several | - | - | -
H transporter, endoplasmic reticulum | H+ [cytoplasm] ⇌ H+ [endoplasmic reticulum] | several | - | - | -
NADPH transporter, endoplasmic reticulum | NADPH(4-) [cytoplasm] → NADPH(4-) [endoplasmic reticulum] | several | - | - | -
NADP transporter, endoplasmic reticulum | NADP(3-) [endoplasmic reticulum] → NADP(3-) [cytoplasm] | several | - | - | -
O2  transport, endoplasmic reticulum | dioxygen [cytoplasm] ⇌ dioxygen [endoplasmic reticulum] | several | - | - | -
phosphatidate scramblase | phosphatidate(2-) [cytoplasm] ⇌ phosphatidate(2-) [endoplasmic reticulum] | several | - | - | 10856717
phosphatidylcholine scramblase | phosphatidylcholine [cytoplasm] ⇌ phosphatidylcholine [endoplasmic reticulum] | several | - | - | 10856717
Diphosphate transporter, endoplasmic reticulum | diphosphate(3-) [cytoplasm] ⇌ diphosphate(3-) [endoplasmic reticulum] | several | - | - | -
Facilitated diffusion | (R)-carnitine [cytoplasm] + O-linoelaidylcarnitine [endoplasmic reticulum] ⇌ (R)-carnitine [endoplasmic reticulum] + O-linoelaidylcarnitine [cytoplasm] | several | - | - | 14598172, 1735445, 18406340, 1988962, 2351134, 2355017, 6361812, 7892212, 8132483
Transport reaction | linoleoyl-CoA [cytoplasm] ⇌ linoleoyl-CoA [endoplasmic reticulum] | several | - | - | 17466261
transport of cholesterol into the cytosol | cholesterol [endoplasmic reticulum] ⇌ cholesterol [cytoplasm] | several | - | - | 11229876
transport of Farnesyl diphosphate into the endoplasmic reticulum | 2-trans,6-trans-farnesyl diphosphate(3-) [cytoplasm] ⇌ 2-trans,6-trans-farnesyl diphosphate(3-) [endoplasmic reticulum] | several | - | - | -

Subsystem: Transport, endoplasmic reticular